One subsystem of S26_minglc_871_04-11-2021 (andreas-wagner-uzh/community-assembly-2022), a genome-scale metabolic model of an organism or community that the file does not name: 4 reactions.
The model file names no subsystems; reactions are grouped by the subsystem or pathway that their identifiers have in BiGG, VMH, KEGG or MetaCyc, so a group may be only a fragment of its pathway.

1. N6-Acetyl-LL-2,6-diaminoheptanedioate amidohydrolase
   H2O + N-acetyl-LL-2,6-diaminopimelate <-> Acetate + 26dap-LL  (cytosol)

2. LL-2,6-diaminoheptanedioate:2-oxoglutarate aminotransferase
   2-Oxoglutarate + 26dap-LL <-> H2O + L-Glutamate + thdp  (cytosol)

3. L-2-Aminoadipate:2-oxoglutarate aminotransferase
   2-Oxoglutarate + L-2-Aminoadipate <-> L-Glutamate + 2-Oxoadipate  (cytosol)

4. 2,3,4,5-Tetrahydrodipicolinate:NAD+ oxidoreductase
   NAD + thdp <-> NADH + H+ + 23dhdp  (cytosol)

Subsystem: Lysine biosynthesis